Purine metabolism in an organism or community that the file does not name
Subsystem of TBhypo3463_SEED_model (celawson87/reverseEcology), a genome-scale metabolic model of an organism or community that the file does not name. It holds 41 reactions and 24 genes.
The model file names no subsystems; reactions are grouped by the subsystem or pathway that their identifiers have in BiGG, VMH, KEGG or MetaCyc, so a group may be only a fragment of its pathway.

reaction | equation | compartment | EC | gene rule | PMID
rxn01858_c0: Deoxyadenosine aminohydrolase | Deoxyadenosine + H+ + H2O -> NH3 + Deoxyinosine | cytosol_0 | 3.5.4.4 | kb|g.261659.CDS.620 | -
rxn01985_c0: Deoxyinosine:orthophosphate ribosyltransferase | H+ + Deoxyinosine + Phosphate <-> HYXN + deoxyribose-1-phosphate | cytosol_0 | 2.4.2.4 | kb|g.261659.CDS.625 | -
rxn00836_c0: IMP:pyrophosphate phosphoribosyltransferase | HYXN + PRPP -> IMP + PPi | cytosol_0 | 2.4.2.8 | kb|g.261659.CDS.804 | -
rxn00832_c0: IMP 1,2-hydrolase (decyclizing) | IMP + H2O <-> FAICAR | cytosol_0 | 3.5.4.10 | kb|g.261659.CDS.450 and kb|g.261659.CDS.450 | -
rxn03137_c0: 10-Formyltetrahydrofolate:5'-phosphoribosyl-5-amino-4- | 10-Formyltetrahydrofolate + AICAR <-> Tetrahydrofolate + FAICAR | cytosol_0 | 2.1.2.3 | kb|g.261659.CDS.450 and kb|g.261659.CDS.450 | -
rxn03004_c0: 10-Formyltetrahydrofolate:5'-phosphoribosylglycinamide | 10-Formyltetrahydrofolate + GAR <-> H+ + Tetrahydrofolate + N-Formyl-GAR | cytosol_0 | 2.1.2.2 | kb|g.261659.CDS.478 | -
rxn03084_c0: 5'-Phosphoribosylformylglycinamide:L-glutamine amido-ligase | ATP + H2O + L-Glutamine + N-Formyl-GAR -> H+ + 5'-Phosphoribosylformylglycinamidine + Phosphate + L-Glutamate + ADP | cytosol_0 | 6.3.5.3 | kb|g.261659.CDS.1113 and kb|g.261659.CDS.1111 and kb|g.261659.CDS.1112 | -
rxn02937_c0: 2-(Formamido)-N1-(5-phosphoribosyl)acetamidine cyclo-ligase | ATP + 5'-Phosphoribosylformylglycinamidine <-> H+ + Phosphate + ADP + AIR | cytosol_0 | 6.3.3.1 | kb|g.261659.CDS.1108 | -
rxn00834_c0: IMP:NAD+ oxidoreductase | IMP + H2O + NAD <-> H+ + XMP + NADH | cytosol_0 | 1.1.1.205 | kb|g.261659.CDS.487 or kb|g.261659.CDS.486 or kb|g.261659.CDS.294 | -
rxn00917_c0: Xanthosine-5'-phosphate:L-glutamine amido-ligase (AMP-forming) | ATP + XMP + H2O + L-Glutamine -> H+ + AMP + GMP + PPi + L-Glutamate | cytosol_0 | 6.3.5.2 | kb|g.261659.CDS.485 | -
rxn00239_c0: ATP:(d)GMP phosphotransferase | ATP + GMP <-> ADP + GDP | cytosol_0 | 2.7.4.8 | kb|g.261659.CDS.999 | -
rxn01299_c0: Inosine ribohydrolase | Inosine + H2O <-> HYXN + D-Ribose | cytosol_0 | 3.2.2.8 | kb|g.261659.CDS.131 | -
rxn00927_c0: Adenosine ribohydrolase | H2O + Adenosine <-> D-Ribose + Adenine | cytosol_0 | 3.2.2.8 | kb|g.261659.CDS.131 | -
rxn01226_c0: Guanosine ribohydrolase | H2O + Guanosine <-> Guanine + D-Ribose | cytosol_0 | 3.2.2.8 | kb|g.261659.CDS.131 | -
rxn01545_c0: Xanthosine ribohydrolase | H2O + Xanthosine <-> D-Ribose + XAN | cytosol_0 | 3.2.2.8 | kb|g.261659.CDS.131 | -
rxn01649_c0: Xanthosine:orthophosphate ribosyltransferase | H+ + Xanthosine + Phosphate <-> Ribose 1-phosphate + XAN | cytosol_0 | 2.4.2.1 | kb|g.261659.CDS.625 | -
rxn01544_c0: XMP:pyrophosphate phosphoribosyltransferase | XAN + PRPP -> XMP + PPi | cytosol_0 | 2.4.2.22 | kb|g.261659.CDS.804 | -
rxn01138_c0: Adenosine:orthophosphate ribosyltransferase | H+ + Adenosine + Phosphate <-> Ribose 1-phosphate + Adenine | cytosol_0 | 2.4.2.1 | kb|g.261659.CDS.625 | -
rxn01859_c0: Deoxyadenosine:orthophosphate ribosyltransferase | Deoxyadenosine + H+ + Phosphate <-> Adenine + deoxyribose-1-phosphate | cytosol_0 | 2.4.2.4 | kb|g.261659.CDS.625 | -
rxn01446_c0: Deoxyguanosine:orthophosphate ribosyltransferase | H+ + Phosphate + Deoxyguanosine <-> Guanine + deoxyribose-1-phosphate | cytosol_0 | 2.4.2.4 | kb|g.261659.CDS.625 | -
rxn00915_c0: GMP:pyrophosphate phosphoribosyltransferase | Guanine + PRPP -> GMP + PPi | cytosol_0 | 2.4.2.7 | kb|g.261659.CDS.804 | -
rxn01548_c0: guanosine:orthophosphate ribosyltransferase | H+ + Phosphate + Guanosine <-> Ribose 1-phosphate + Guanine | cytosol_0 | 2.4.2.15 | kb|g.261659.CDS.625 | -
rxn01358_c0: inosine:orthophosphate ribosyltransferase | Inosine + H+ + Phosphate <-> Ribose 1-phosphate + HYXN | cytosol_0 | 2.4.2.15 | kb|g.261659.CDS.625 | -
rxn01127_c0: ATP:AMP phosphotransferase | dAMP + ATP <-> dADP + ADP | cytosol_0 | 2.7.4.3 | kb|g.261659.CDS.93 | -
rxn00839_c0: ATP:nucleoside-diphosphate phosphatransferase | ATP + dADP <-> dATP + ADP | cytosol_0 | 2.7.4.6 | kb|g.261659.CDS.901 | -
rxn01137_c0: Adenosine aminohydrolase | H+ + H2O + Adenosine -> Inosine + NH3 | cytosol_0 | 3.5.4.4 | kb|g.261659.CDS.620 | -
rxn03147_c0: 1-(5-Phosphoribosyl)-5-amino-4-carboxyimidazole:L-aspartate ligase | 5'-Phosphoribosyl-4-carboxy-5-aminoimidazole + ATP + L-Aspartate -> 2 H+ + Phosphate + ADP + SAICAR | cytosol_0 | 6.3.2.6 | kb|g.261659.CDS.1114 | -
rxn03136_c0: 1-(5'-Phosphoribosyl)-5-amino-4-(N-succinocarboxamide)-imidazole | SAICAR <-> AICAR + Fumarate | cytosol_0 | 4.3.2.2 | kb|g.261659.CDS.1115 | -
rxn00800_c0: N6-(1,2-Dicarboxyethyl)AMP AMP-lyase | Adenylosuccinate <-> AMP + Fumarate | cytosol_0 | 4.3.2.2 | kb|g.261659.CDS.1115 | -
rxn00515_c0: ATP:nucleoside-diphosphate phosphatransferase | ATP + IDP <-> ITP + ADP | cytosol_0 | 2.7.4.6 | kb|g.261659.CDS.901 | -
rxn00790_c0: 5-Phosphoribosylamine:pyrophosphate phosphoribosyltransferase | H2O + L-Glutamine + PRPP -> 5-Phosphoribosylamine + PPi + L-Glutamate | cytosol_0 | 2.4.2.14 | kb|g.261659.CDS.1109 | -
rxn02895_c0: 5-Phospho-D-ribosylamine:glycine ligase (ADP-forming) | ATP + 5-Phosphoribosylamine + Glycine -> H+ + GAR + Phosphate + ADP | cytosol_0 | 6.3.4.13 | kb|g.261659.CDS.1116 | -
rxn00097_c0: ATP:AMP phosphotransferase | AMP + ATP <-> 2 ADP | cytosol_0 | 2.7.4.3 | kb|g.261659.CDS.93 | -
rxn02938_c0: 1-(5-Phospho-D-ribosyl)-5-amino-4-imidazolecarboxylate carboxy-lyase | 5'-Phosphoribosyl-4-carboxy-5-aminoimidazole + H+ -> CO2 + AIR | cytosol_0 | 4.1.1.21 | kb|g.261659.CDS.261 or kb|g.261659.CDS.260 | -
rxn01509_c0: ATP:(d)GMP phosphotransferase | dGMP + ATP <-> dGDP + ADP | cytosol_0 | 2.7.4.8 | kb|g.261659.CDS.999 | -
rxn01353_c0: ATP:nucleoside-diphosphate phosphatransferase | ATP + dGDP <-> dGTP + ADP | cytosol_0 | 2.7.4.6 | kb|g.261659.CDS.901 | -
rxn01352_c0: dGTP triphosphohydrolase | dGTP + H2O <-> H+ + Deoxyguanosine + Triphosphate | cytosol_0 | 3.1.5.1 | kb|g.261659.CDS.633 | -
rxn00237_c0: ATP:nucleoside-diphosphate phosphatransferase | ATP + GDP <-> GTP + ADP | cytosol_0 | 2.7.4.6 | kb|g.261659.CDS.901 | -
rxn00062_c0: ATP phosphohydrolase (protein-secreting) | ATP + H2O -> H+ + Phosphate + ADP | cytosol_0 | 3.6.3.50 | unknown gene | -
rxn04457_c0: rxn04457 | H+ + 5-Hydroxy-2-oxo-4-ureido-2,5-dihydro-1H-imidazole-5-carboxylate -> CO2 + (R)-Allantoin | cytosol_0 | - | unknown gene | -
rxn04456_c0: rxn04456 | H+ + 5-Hydroxy-2-oxo-4-ureido-2,5-dihydro-1H-imidazole-5-carboxylate -> Allantoin + CO2 | cytosol_0 | 4.1.1.- | unknown gene | -